Riboflavin metabolism - Prochlorococcus marinus MIT 9215
KEGG pathway pmh00740
Organism: Prochlorococcus marinus MIT 9215 (Prokaryotes > Bacteria > Cyanobacteriota > Prochlorococcus)
Genes are placed on KEGG's reference pathway by orthology. The organism may not use every step.
Class: Metabolism > Metabolism of cofactors and vitamins

[Riboflavin biosynthesis, plants and bacteria, GTP => riboflavin/FMN/FAD (module M00125, partly present)]
1) GTP => 2,5-Diamino-6-(5-phospho-D-ribosylamino)pyrimidin-4(3H)-one. GTP + 4 H2O <=> Formate + 2,5-Diamino-6-(5-phospho-D-ribosylamino)pyrimidin-4(3H)-one + 2 Orthophosphate (R00425, EC 3.5.4.25). Catalysed by 3,4-dihydroxy 2-butanone 4-phosphate synthase / GTP cyclohydrolase II: ribB (P9215_09991).
2) 2,5-Diamino-6-(5-phospho-D-ribosylamino)pyrimidin-4(3H)-one => 5-Amino-6-(5'-phosphoribosylamino)uracil. 2,5-Diamino-6-(5-phospho-D-ribosylamino)pyrimidin-4(3H)-one + H2O <=> 5-Amino-6-(5'-phosphoribosylamino)uracil + Ammonia (R03459, EC 3.5.4.26). Catalysed by diaminohydroxyphosphoribosylaminopyrimidine deaminase / 5-amino-6-(5-phosphoribosylamino)uracil reductase: ribD (P9215_14901).
3) 5-Amino-6-(5'-phosphoribosylamino)uracil => 5-Amino-6-(5'-phospho-D-ribitylamino)uracil. 5-Amino-6-(5'-phospho-D-ribitylamino)uracil + NADP+ <=> 5-Amino-6-(5'-phosphoribosylamino)uracil + NADPH + H+ (R03458, EC 1.1.1.193). Catalysed by diaminohydroxyphosphoribosylaminopyrimidine deaminase / 5-amino-6-(5-phosphoribosylamino)uracil reductase: ribD.
4) 5-Amino-6-(5'-phospho-D-ribitylamino)uracil => 5-Amino-6-(1-D-ribitylamino)uracil. Reaction R07280. No gene is listed for this step.
5) New starting compound: D-Ribulose 5-phosphate => L-3,4-Dihydroxybutan-2-one 4-phosphate. D-Ribulose 5-phosphate <=> L-3,4-Dihydroxybutan-2-one 4-phosphate + Formate (R07281, EC 4.1.99.12). Catalysed by 3,4-dihydroxy 2-butanone 4-phosphate synthase / GTP cyclohydrolase II: ribB.
6) 5-Amino-6-(1-D-ribitylamino)uracil + L-3,4-Dihydroxybutan-2-one 4-phosphate => 6,7-Dimethyl-8-(D-ribityl)lumazine. 5-Amino-6-(1-D-ribitylamino)uracil + L-3,4-Dihydroxybutan-2-one 4-phosphate <=> 6,7-Dimethyl-8-(D-ribityl)lumazine + 2 H2O + Orthophosphate (R04457, EC 2.5.1.78). Catalysed by 6,7-dimethyl-8-ribityllumazine synthase: ribH (P9215_19161).
7) 6,7-Dimethyl-8-(D-ribityl)lumazine => Riboflavin. 2 6,7-Dimethyl-8-(D-ribityl)lumazine <=> Riboflavin + 5-Amino-6-(1-D-ribitylamino)uracil (R00066, EC 2.5.1.9). Catalysed by riboflavin synthase: ribC (P9215_05211).
8) Riboflavin => FMN. ATP + Riboflavin <=> ADP + FMN (R00549, EC 2.7.1.26). Catalysed by riboflavin kinase / FMN adenylyltransferase: ribF (P9215_14981).
9) FMN => FAD. ATP + FMN <=> Diphosphate + FAD (R00161, EC 2.7.7.2). Catalysed by riboflavin kinase / FMN adenylyltransferase: ribF.

[Further reactions]
Dimethylallyl diphosphate => Dimethylallyl phosphate. Dimethylallyl diphosphate + H2O <=> Dimethylallyl phosphate + Orthophosphate (R12896, EC 3.6.1.-). Catalysed by ADP-ribose diphosphatase: P9215_03111.

[Compounds on the reference map, across all species]
FAD; GTP; FMN; D-Ribulose 5-phosphate; Dimethylallyl diphosphate; Riboflavin; Ribitol; Reduced riboflavin; 5-Amino-6-(5'-phosphoribosylamino)uracil; 2,5-Diamino-6-(5-phospho-D-ribosylamino)pyrimidin-4(3H)-one; FADH2; Prenol; Lumichrome; Reduced FMN; Dimethylbenzimidazole; 6,7-Dimethyl-8-(D-ribityl)lumazine; 5-Amino-6-(5'-phospho-D-ribitylamino)uracil; 5-Amino-6-(1-D-ribitylamino)uracil; 7-Hydroxy-6-methyl-8-ribityllumazine; L-3,4-Dihydroxybutan-2-one 4-phosphate; 2-Amino-5-formylamino-6-(5-phospho-D-ribosylamino)pyrimidin-4(3H)-one; 2,5-Diamino-6-(5-phospho-D-ribitylamino)pyrimidin-4(3H)-one; Dimethylallyl phosphate; Prenylated FMNH2

[Related pathways]
Pentose phosphate pathway; Pentose and glucuronate interconversions; Purine metabolism; Porphyrin metabolism; Terpenoid backbone biosynthesis
